iEC1364_W_unique_geranyl (ivanmm25/FLYCOP_tools): Valine, leucine, and isoleucine metabolism
Organism: an organism or community that the file does not name
16 reactions and 15 genes.
The model file names no subsystems; reactions are grouped by the subsystem or pathway that their identifiers have in BiGG, VMH, KEGG or MetaCyc, so a group may be only a fragment of its pathway.

reaction | equation | compartment | EC | gene rule | PMID
Dihydroxy-acid dehydratase (2,3-dihydroxy-3-methylbutanoate) | (R)-2,3-Dihydroxy-3-methylbutanoate → H2O + 3-Methyl-2-oxobutanoate | cytosol | 4.2.1.9 | ECW_m4070 | -
2-isopropylmalate synthase | H2O + Acetyl-CoA + 3-Methyl-2-oxobutanoate → H+ + CoA + 3-Carboxy-3-hydroxy-4-methylpentanoate | cytosol | 2.3.3.13 | ECW_m0074 | -
2-isopropylmalate hydratase | H2O + 2-Isopropylmaleate ⇌ 3-Carboxy-3-hydroxy-4-methylpentanoate | cytosol | 4.2.1.33 | ECW_m0071 and ECW_m0072 | -
Valine transaminase | L-Valine + 2-Oxoglutarate ⇌ L-Glutamate + 3-Methyl-2-oxobutanoate | cytosol | 2.6.1.42, 2.6.1.6 | ECW_m4069 | -
Valine-pyruvate aminotransferase | L-Alanine + 3-Methyl-2-oxobutanoate ⇌ L-Valine + Pyruvate | cytosol | 2.6.1.66 | ECW_m3846 | -
2-aceto-2-hydroxybutanoate synthase | H+ + Pyruvate + 2-Oxobutanoate → CO2 + (S)-2-Aceto-2-hydroxybutanoate | cytosol | 2.2.1.6 | (ECW_m3968 and ECW_m3969) or (ECW_m0077 and ECW_m0078) | -
Ketol-acid reductoisomerase (2-Acetolactate) | H+ + NADPH + (S)-2-Aceto-2-hydroxybutanoate ⇌ NADP+ + (R)-2,3-Dihydroxy-3-methylpentanoate | cytosol | 1.1.1.86 | ECW_m4073 | -
Dihydroxy-acid dehydratase (2,3-dihydroxy-3-methylpentanoate) | (R)-2,3-Dihydroxy-3-methylpentanoate → H2O + (S)-3-Methyl-2-oxopentanoate | cytosol | 4.2.1.9 | ECW_m4070 | -
Isoleucine transaminase | L-Isoleucine + 2-Oxoglutarate ⇌ L-Glutamate + (S)-3-Methyl-2-oxopentanoate | cytosol | 2.6.1.42 | ECW_m4069 | -
Leucine transaminase (irreversible) | L-Glutamate + 4-Methyl-2-oxopentanoate → L-Leucine + 2-Oxoglutarate | cytosol | 2.6.1.42, 2.6.1.6, 2.6.1.67 | ECW_m4069 or ECW_m4419 | -
Acetolactate synthase | H+ + 2 Pyruvate → CO2 + (S)-2-Acetolactate | cytosol | 2.2.1.6 | (ECW_m3968 and ECW_m3969) or (ECW_m0077 and ECW_m0078) | -
Ketol-acid reductoisomerase (2,3-dihydroxy-3-methylbutanoate) | NADP+ + (R)-2,3-Dihydroxy-3-methylbutanoate ⇌ H+ + NADPH + (S)-2-Acetolactate | cytosol | 1.1.1.383, 1.1.1.86 | ECW_m4073 | -
3-isopropylmalate dehydrogenase | NAD+ + 3-Carboxy-2-hydroxy-4-methylpentanoate → NADH + H+ + 3-Carboxy-4-methyl-2-oxopentanoate | cytosol | 1.1.1.85 | ECW_m0073 | -
2-Oxo-4-methyl-3-carboxypentanoate decarboxylation | H+ + 3-Carboxy-4-methyl-2-oxopentanoate → CO2 + 4-Methyl-2-oxopentanoate | cytosol | 1.1.1.85 | none (spontaneous) | -
3-isopropylmalate dehydratase | 3-Carboxy-2-hydroxy-4-methylpentanoate ⇌ H2O + 2-Isopropylmaleate | cytosol | 4.2.1.33 | ECW_m0071 and ECW_m0072 | -
L-threonine deaminase | L-Threonine → Ammonium + 2-Oxobutanoate | cytosol | 4.3.1.19 | ECW_m3386 or ECW_m4071 | -